One subsystem of Generated from BioCyc Pathway/Genome Database (bernardnguyen/RetSynth), a genome-scale metabolic model of an organism or community that the file does not name: 5 reactions and 5 genes.

reaction | equation | compartment | EC | gene rule | PMID
rxn07308 | spermidine + NAD+ → dehydrospermidine + NADH + H+ | CCO-CYTOSOL | - | (G-27218) or (HS01810) or (G-10619) or (G-10617) | -
RXN-13415 | dehydrospermidine + a [deoxyhypusine synthase]-L-lysine → a [deoxyhypusine synthase]-N-(4-aminobutylidene)-lysine + propane-1,3-diamine | CCO-CYTOSOL | - | (G-27218) or (HS01810) or (G-10619) or (G-10617) | -
RXN-13416 | a [deoxyhypusine synthase]-N-(4-aminobutylidene)-lysine + an [eIF5A-precursor]-lysine → an [eIF5A-precursor]-N-(4-aminobutylidene)-lysine + a [deoxyhypusine synthase]-L-lysine + H+ | CCO-CYTOSOL | - | (G-27218) or (HS01810) or (G-10619) or (G-10617) | -
RXN-13417 | an [eIF5A-precursor]-N-(4-aminobutylidene)-lysine + NADH + H+ → an [eIF5A-precursor]-deoxyhypusine + NAD+ | CCO-CYTOSOL | - | (G-27218) or (HS01810) or (G-10619) or (G-10617) | -
deoxyhypusine dioxygenase | an [eIF5A-precursor]-deoxyhypusine + oxygen + a reduced electron acceptor → an [eIF5A]-hypusine + H2O + an oxidized electron acceptor | CCO-CYTOSOL | 1.14.99.29 | HS05318 | -

Genes: G-27218, HS01810, G-10619, G-10617, HS05318

Subsystem: hypusine biosynthesis